blankName (saracardoso/Metabolic_Models): Transport reactions (part 15 of 21)
Organism: Homo sapiens
4034 reactions and 586 genes.

2851. Active Transport of 8-Dehydrocholesterol
   ATP [cytosol] + H2O [cytosol] + 8-Dehydrocholesterol [cytosol] -> ADP [cytosol] + H+ [cytosol] + Pi [cytosol] + 8-Dehydrocholesterol [extracellular] Closed in the default model.

2852. Transport of 8-Dehydrocholesterol, Diffusion
   8-Dehydrocholesterol [cytosol] -> 8-Dehydrocholesterol [extracellular] Closed in the default model.

2853. Transport of Acetyl-Alanine
   N-acetyl-L-alanine [cytosol] -> N-acetyl-L-alanine [extracellular] Closed in the default model.

2854. Transport of N-Acetyl-L-Asparagine
   N-acetyl-L-asparagine [cytosol] -> N-acetyl-L-asparagine [extracellular] Closed in the default model.

2855. Transport for Beta-Hydroxy-Beta-Methylbutyrate
   beta-hydroxy-beta-methylbutyrate [cytosol] <-> beta-hydroxy-beta-methylbutyrate [extracellular]

2856. Transport of 6-Trans-Leukotriene B4, Active Transport
   6-trans-LTB4 [cytosol] + ATP [cytosol] + H2O [cytosol] -> ADP [cytosol] + H+ [cytosol] + Pi [cytosol] + 6-trans-LTB4 [extracellular]
   Evidence: PMID 7966417

2857. Transport of Cis, Cis-11, 14-Eicosadienoyl Coenzyme A, Active Transport
   ATP [cytosol] + H2O [cytosol] + Cis,Cis-11,14-Eicosadienoic Acid [cytosol] -> ADP [cytosol] + H+ [cytosol] + Pi [cytosol] + Cis,Cis-11,14-Eicosadienoic Acid [extracellular]
   Evidence: PMID 24653705, 9831619, 5555776, 23104810 Closed in the default model.

2858. Transport of Cis, Cis-11, 14-Eicosadienoyl Coenzyme A, Diffusion
   Cis,Cis-11,14-Eicosadienoic Acid [cytosol] <-> Cis,Cis-11,14-Eicosadienoic Acid [extracellular]

2859. Transport of Androsterone Sulfate
   androsterone sulfate [cytosol] <-> androsterone sulfate [extracellular]
   Evidence: PMID 20649839, 16317684

2860. Transport of 5, 12, 20-Trihete, Active Transport
   5,12,20-TriHETE [cytosol] + ATP [cytosol] + H2O [cytosol] -> ADP [cytosol] + H+ [cytosol] + Pi [cytosol] + 5,12,20-TriHETE [extracellular]
   Evidence: PMID 7966417 Closed in the default model.

2861. Transport of Leukotriene B5, Active Transport
   ATP [cytosol] + H2O [cytosol] + leukotriene B5 [cytosol] -> ADP [cytosol] + H+ [cytosol] + Pi [cytosol] + leukotriene B5 [extracellular]
   Evidence: PMID 7966417

2862. Intracellular Transport of Cortisone
   cortisone [endoplasmic reticulum] <-> cortisone [cytosol]
   Evidence: PMID 20649839, 16317684

2863. Extracellular Transport of Cortisone
   cortisone [cytosol] <-> cortisone [extracellular]
   Evidence: PMID 20649839, 16317684

2864. Transport of Dodecanedioic Acid by FATP
   ATP [cytosol] + H2O [cytosol] + Dodecanedioic Acid [cytosol] -> ADP [cytosol] + H+ [cytosol] + Pi [cytosol] + Dodecanedioic Acid [extracellular]
   Evidence: PMID 24653705, 9831619, 5555776, 23104810 Closed in the default model.

2865. Transport of Dodecanedioic Acid by Diffusion
   Dodecanedioic Acid [cytosol] <-> Dodecanedioic Acid [extracellular]

2866. Transport of N-Formimidoyl-L-Glutamate
   N-formimino-L-glutamate [cytosol] -> N-formimino-L-glutamate [extracellular] Closed in the default model.

2867. Transport of Galactitol
   galactitol [cytosol] <-> galactitol [extracellular]

2868. Transport of Glycerol-2-Phosphate
   2 H+ [cytosol] + Glycerol 2-Phosphate [cytosol] -> 2 H+ [extracellular] + Glycerol 2-Phosphate [extracellular] Closed in the default model.

2869. Transport of Hexadecanediocacid by FATP
   ATP [cytosol] + H2O [cytosol] + Hexadecanediocacid [cytosol] -> ADP [cytosol] + H+ [cytosol] + Pi [cytosol] + Hexadecanediocacid [extracellular]
   Evidence: PMID 24653705, 9831619, 5555776, 23104810 Closed in the default model.

2870. Transport of Hexadecanediocacid by Diffusion
   Hexadecanediocacid [cytosol] <-> Hexadecanediocacid [extracellular]
   Evidence: PMID 10331655, 11478366

2871. Transport of Homogentisate
   homogentisate [cytosol] <-> homogentisate [extracellular]

2872. Transport of Homocitrulline
   Homocitrulline [cytosol] <-> Homocitrulline [extracellular]

2873. 3- (3-Hydroxyphenyl)Propionate Transport via Proton Symport, Reversible into Caco 2 Cells
   H+ [extracellular] + 3-(3-Hydroxy-Phenyl)Propionate [extracellular] <-> H+ [cytosol] + 3-(3-Hydroxy-Phenyl)Propionate [cytosol]
   Evidence: PMID 15479001, 12663291, 12739169

2874. Transport of Hexanoate, Peroxisome
   hexanoyl-CoA [peroxisome] -> hexanoyl-CoA [cytosol] Closed in the default model.

2875. MAR00169
   hexanoyl-CoA [cytosol] <-> hexanoyl-CoA [mitochondria]
   Genes: DBI

2876. Transport of Hexanoate, Cytosol
   hexanoyl-CoA [cytosol] <-> hexanoyl-CoA [extracellular]

2877. Transport of W-Carboxy Leukotriene B4, Active Transport
   20-COOH-LTB4 [cytosol] + ATP [cytosol] + H2O [cytosol] -> ADP [cytosol] + H+ [cytosol] + Pi [cytosol] + 20-COOH-LTB4 [extracellular]
   Evidence: PMID 7966417 Closed in the default model.

2878. Transport of W-Hydroxyl Leukotriene B4, Intracellular Transport
   20-OH-LTB4 [endoplasmic reticulum] + ATP [endoplasmic reticulum] + H2O [endoplasmic reticulum] -> 20-OH-LTB4 [cytosol] + ADP [endoplasmic reticulum] + H+ [endoplasmic reticulum] + Pi [endoplasmic reticulum]
   Evidence: PMID 7966417 Closed in the default model.

2879. Transport of W-Hydroxyl Leukotriene B4, Active Transport
   20-OH-LTB4 [cytosol] + ATP [cytosol] + H2O [cytosol] -> ADP [cytosol] + H+ [cytosol] + Pi [cytosol] + 20-OH-LTB4 [extracellular]
   Evidence: PMID 7966417 Closed in the default model.

2880. Transport of L-Pipecolic Acid by Sodium Symport, Extracellular
   Na+ [cytosol] + L-pipecolate [cytosol] <-> Na+ [extracellular] + L-pipecolate [extracellular]
   Evidence: PMID 7464982

2881. Transport of L-Pipecolic Acid by Sodium Symport, Intracellular
   Na+ [cytosol] + L-pipecolate [cytosol] <-> L-pipecolate [peroxisome] + Na+ [peroxisome]
   Evidence: PMID 7464982

2882. Transport of Lathosterol, Energy Dependant
   ATP [cytosol] + H2O [cytosol] + lathosterol [cytosol] -> ADP [cytosol] + H+ [cytosol] + Pi [cytosol] + lathosterol [extracellular] Closed in the default model.

2883. Transport of Lathosterol, Diffusion
   lathosterol [cytosol] <-> lathosterol [extracellular]

2884. Transport of (R)-Mevalonate
   (R)-mevalonate [cytosol] <-> (R)-mevalonate [extracellular]
   Evidence: PMID 3643925

2885. Transport of N- (Omega)-Hydroxyarginine, Diffusion
   N-(omega)-hydroxyarginine [cytosol] -> N-(omega)-hydroxyarginine [extracellular] Closed in the default model.

2886. Transport of Phenylacetate by Diffusion
   phenylacetate [cytosol] <-> phenylacetate [extracellular]

2887. Transport of Erythro-5-Hydroxy-L-Lysinium, Diffusion
   L-hydroxylysine [cytosol] <-> L-hydroxylysine [extracellular]

2888. Transport of O-Phospho-L-Serine, Diffusion
   3-phosphoserine [cytosol] <-> 3-phosphoserine [extracellular]

2889. Transport of L-Saccharopinate, Intracellular
   saccharopine [cytosol] -> saccharopine [mitochondria] Closed in the default model.

2890. Transport of L-Saccharopinate, Extracellular
   saccharopine [cytosol] -> saccharopine [extracellular] Closed in the default model.

2891. Transport of Sebacic Acid by Diffusion
   Sebacicacid [cytosol] <-> Sebacicacid [extracellular]
   Evidence: PMID 20086080, 16829065, 19801636, 10446294

2892. Transport of Suberic Acid by Diffusion
   Suberic Acid [cytosol] <-> Suberic Acid [extracellular]
   Evidence: PMID 20086080, 16829065, 19801636, 10446294

2893. Transport of Cis-5, 8-Tetradecadienoic Acid, Active Transport
   ATP [cytosol] + H2O [cytosol] + Cia-5,8, Tetradecadienoic Acid [cytosol] -> ADP [cytosol] + H+ [cytosol] + Pi [cytosol] + Cia-5,8, Tetradecadienoic Acid [extracellular]
   Evidence: PMID 24653705, 9831619, 5555776, 23104810 Closed in the default model.

2894. Transport of Cis-5, 8-Tetradecadienoic Acid, Diffusion
   Cia-5,8, Tetradecadienoic Acid [cytosol] -> Cia-5,8, Tetradecadienoic Acid [extracellular] Closed in the default model.

2895. Transport of L-Threonate by Active Transport
   ATP [cytosol] + H2O [cytosol] + threonate [cytosol] -> ADP [cytosol] + H+ [cytosol] + Pi [cytosol] + threonate [extracellular]
   Evidence: PMID 10420182 Closed in the default model.

2896. Transport of Urocanate
   urocanate [cytosol] <-> urocanate [extracellular]

2897. Transport of W-Hydroxyl Arachidonic Acid, Intracellular
   10-HETE [endoplasmic reticulum] + ATP [endoplasmic reticulum] + H2O [endoplasmic reticulum] -> 10-HETE [cytosol] + ADP [endoplasmic reticulum] + H+ [endoplasmic reticulum] + Pi [endoplasmic reticulum]
   Evidence: PMID 24653705, 9831619, 5555776, 23104810 Closed in the default model.

2898. Transport of Acetyl Isoleucine, Intracellular
   Acetyl Isoleucine (Chemspider Id: 9964364) [mitochondria] -> Acetyl Isoleucine (Chemspider Id: 9964364) [cytosol] Closed in the default model.

2899. Transport of Acetyl Isoleucine, Extracellular
   Acetyl Isoleucine (Chemspider Id: 9964364) [cytosol] -> Acetyl Isoleucine (Chemspider Id: 9964364) [extracellular] Closed in the default model.

2900. Transport of Acetyl Leucine, Intracellular
   N-Acetylleucine [mitochondria] -> N-Acetylleucine [cytosol] Closed in the default model.

2901. Transport of Acetyl Leucine, Extracellular
   N-Acetylleucine [cytosol] -> N-Acetylleucine [extracellular] Closed in the default model.

2902. Transport of Acetyl Homoserine, Intracellular
   Acetylhomoserine [mitochondria] -> Acetylhomoserine [cytosol] Closed in the default model.

2903. Transport of Acetyl Homoserine, Extracellular
   Acetylhomoserine [cytosol] -> Acetylhomoserine [extracellular] Closed in the default model.

2904. Transport of Phenylacetylglycine, Extracellular
   Phenylacetylglycine_phacgly [cytosol] -> Phenylacetylglycine_phacgly [extracellular] Closed in the default model.

2905. Transport of Estriol
   ATP [cytosol] + estriol [cytosol] + H2O [cytosol] -> ADP [cytosol] + estriol [extracellular] + H+ [cytosol] + Pi [cytosol]
   Evidence: PMID 19489700 Closed in the default model.

2906. P-Cresol Uptake into the Liver
   P-Cresol [extracellular] -> P-Cresol [cytosol]
   Evidence: PMID 21343587 Closed in the default model.

2907. Transport of Trehalose, Reversible
   trehalose [extracellular] -> trehalose [cytosol]
   Evidence: PMID 12065209 Closed in the default model.

2908. Transport of 16Alpha-Hydroxyestrone
   16alpha-hydroxyestrone [cytosol] <-> 16alpha-hydroxyestrone [extracellular]
   Evidence: PMID 24870542

2909. Transport of Maltotetraose, Reversible
   maltotetraose [extracellular] <-> maltotetraose [cytosol]
   Evidence: PMID 24870542

2910. Transport of 6,7-Dihydrobiopterin
   dihydrobiopterin [cytosol] <-> dihydrobiopterin [extracellular]
   Evidence: PMID 24870542

2911. Transport of AlaArgCys, Extracellular
   H+ [extracellular] + Alanyl-Arginyl-Cysteine [extracellular] -> H+ [cytosol] + Alanyl-Arginyl-Cysteine [cytosol]
   Genes: SLC15A1 or SLC15A2 Closed in the default model.

2912. Transport of AlaArgGly, Extracellular
   H+ [extracellular] + Alanyl-Arginyl-Glycine [extracellular] -> H+ [cytosol] + Alanyl-Arginyl-Glycine [cytosol]
   Genes: SLC15A1 or SLC15A2 Closed in the default model.

2913. Transport of AlaAsnLeu, Extracellular
   H+ [extracellular] + Alanyl-Asparaginyl-Leucine [extracellular] -> H+ [cytosol] + Alanyl-Asparaginyl-Leucine [cytosol]
   Genes: SLC15A1 or SLC15A2 Closed in the default model.

2914. Transport of AlaGlyLys, Extracellular
   H+ [extracellular] + Alanyl-Glycyl-Lysine [extracellular] -> H+ [cytosol] + Alanyl-Glycyl-Lysine [cytosol]
   Genes: SLC15A1 or SLC15A2 Closed in the default model.

2915. Transport of AlaHisAla, Extracellular
   H+ [extracellular] + Alanyl-Histidyl-Alanine [extracellular] -> H+ [cytosol] + Alanyl-Histidyl-Alanine [cytosol]
   Genes: SLC15A1 or SLC15A2 Closed in the default model.

2916. Transport of AlaLysThr, Extracellular
   H+ [extracellular] + Alanyl-Lysine-Threonine [extracellular] -> H+ [cytosol] + Alanyl-Lysine-Threonine [cytosol]
   Genes: SLC15A1 or SLC15A2 Closed in the default model.

2917. Transport of ArgAlaAla, Extracellular
   H+ [extracellular] + Arginyl-Alanyl-Alanine [extracellular] -> H+ [cytosol] + Arginyl-Alanyl-Alanine [cytosol]
   Genes: SLC15A1 or SLC15A2 Closed in the default model.

2918. Transport of ArgAlaPhe, Extracellular
   H+ [extracellular] + Arginyl-Alanine-Phenylalanine [extracellular] -> H+ [cytosol] + Arginyl-Alanine-Phenylalanine [cytosol]
   Genes: SLC15A1 or SLC15A2 Closed in the default model.

2919. Transport of ArgAlaThr, Extracellular
   H+ [extracellular] + Arginyl-Alanyl-Threonine [extracellular] -> H+ [cytosol] + Arginyl-Alanyl-Threonine [cytosol]
   Genes: SLC15A1 or SLC15A2 Closed in the default model.

2920. Transport of ArgArg, Extracellular
   H+ [extracellular] + Arginyl-Arginine [extracellular] -> H+ [cytosol] + Arginyl-Arginine [cytosol]
   Genes: SLC15A1 or SLC15A2 Closed in the default model.

2921. Transport of ArgArgLys, Extracellular
   H+ [extracellular] + Arginyl-Arginyl-Lysine [extracellular] -> H+ [cytosol] + Arginyl-Arginyl-Lysine [cytosol]
   Genes: SLC15A1 or SLC15A2 Closed in the default model.

2922. Transport of ArgArgMet, Extracellular
   H+ [extracellular] + Arginyl-Arginyl-Metheonine [extracellular] -> H+ [cytosol] + Arginyl-Arginyl-Metheonine [cytosol]
   Genes: SLC15A1 or SLC15A2 Closed in the default model.

2923. Transport of ArgCysGly, Extracellular
   H+ [extracellular] + Arginyl-Cystinyl-Glycine [extracellular] -> H+ [cytosol] + Arginyl-Cystinyl-Glycine [cytosol]
   Genes: SLC15A1 or SLC15A2 Closed in the default model.

2924. Transport of ArgCysSer, Extracellular
   H+ [extracellular] + Arginyl-Cystinyl-Serine [extracellular] -> H+ [cytosol] + Arginyl-Cystinyl-Serine [cytosol]
   Genes: SLC15A1 or SLC15A2 Closed in the default model.

2925. Transport of ArgGluGlu, Extracellular
   H+ [extracellular] + Arginyl-Glutamyl-Glutamate [extracellular] -> H+ [cytosol] + Arginyl-Glutamyl-Glutamate [cytosol]
   Genes: SLC15A1 or SLC15A2 Closed in the default model.

2926. Transport of ArgGluPro, Extracellular
   H+ [extracellular] + Arginyl-Glutamyl-Proline [extracellular] -> H+ [cytosol] + Arginyl-Glutamyl-Proline [cytosol]
   Genes: SLC15A1 or SLC15A2 Closed in the default model.

2927. Transport of ArgGlyGly, Extracellular
   H+ [extracellular] + Arginyl-Glycyl-Glycine [extracellular] -> H+ [cytosol] + Arginyl-Glycyl-Glycine [cytosol]
   Genes: SLC15A1 or SLC15A2 Closed in the default model.

2928. Transport of ArgHisThr, Extracellular
   H+ [extracellular] + Arginyl-Histidyl-Threonine [extracellular] -> H+ [cytosol] + Arginyl-Histidyl-Threonine [cytosol]
   Genes: SLC15A1 or SLC15A2 Closed in the default model.

2929. Transport of ArgLeuPhe, Extracellular
   H+ [extracellular] + Arginyl-Leucyl-Phenylalanine [extracellular] -> H+ [cytosol] + Arginyl-Leucyl-Phenylalanine [cytosol]
   Genes: SLC15A1 or SLC15A2 Closed in the default model.

2930. Transport of ArgLysAsp, Extracellular
   H+ [extracellular] + Arginyl-Lysyl-Aspartate [extracellular] -> H+ [cytosol] + Arginyl-Lysyl-Aspartate [cytosol]
   Genes: SLC15A1 or SLC15A2 Closed in the default model.

2931. Transport of ArgPheArg, Extracellular
   H+ [extracellular] + Arginyl-Phenylalanine-Arginine [extracellular] -> H+ [cytosol] + Arginyl-Phenylalanine-Arginine [cytosol]
   Genes: SLC15A1 or SLC15A2 Closed in the default model.

2932. Transport of ArgProMet, Extracellular
   H+ [extracellular] + Arginyl-Prolyl-Methionine [extracellular] -> H+ [cytosol] + Arginyl-Prolyl-Methionine [cytosol]
   Genes: SLC15A1 or SLC15A2 Closed in the default model.

2933. Transport of ArgProThr, Extracellular
   H+ [extracellular] + Arginyl-Prolyl-Threonine [extracellular] -> H+ [cytosol] + Arginyl-Prolyl-Threonine [cytosol]
   Genes: SLC15A1 or SLC15A2 Closed in the default model.

2934. Transport of ArgSerSer, Extracellular
   H+ [extracellular] + Arginyl-Seryl-Serine [extracellular] -> H+ [cytosol] + Arginyl-Seryl-Serine [cytosol]
   Genes: SLC15A1 or SLC15A2 Closed in the default model.

2935. Transport of ArgtyrVal, Extracellular
   H+ [extracellular] + Argtyrval [extracellular] -> H+ [cytosol] + Argtyrval [cytosol]
   Genes: SLC15A1 or SLC15A2 Closed in the default model.

2936. Transport of ArgValCys, Extracellular
   H+ [extracellular] + Arginyl-Valyl-Cysteine [extracellular] -> H+ [cytosol] + Arginyl-Valyl-Cysteine [cytosol]
   Genes: SLC15A1 or SLC15A2 Closed in the default model.

2937. Transport of ArgValTrp, Extracellular
   H+ [extracellular] + Arginyl-Valyl-Tryptophan [extracellular] -> H+ [cytosol] + Arginyl-Valyl-Tryptophan [cytosol]
   Genes: SLC15A1 or SLC15A2 Closed in the default model.

2938. Transport of AsnAsnArg, Extracellular
   H+ [extracellular] + Asparaginyl-Asparaginyl-Arginine [extracellular] -> H+ [cytosol] + Asparaginyl-Asparaginyl-Arginine [cytosol]
   Genes: SLC15A1 or SLC15A2 Closed in the default model.

2939. Transport of AsnCysCys, Extracellular
   H+ [extracellular] + Asparaginyl-Cysteinyl-Cysteine [extracellular] -> H+ [cytosol] + Asparaginyl-Cysteinyl-Cysteine [cytosol]
   Genes: SLC15A1 or SLC15A2 Closed in the default model.

2940. Transport of AsnMetPro, Extracellular
   H+ [extracellular] + Asparaginyl-Methionyl-Proline [extracellular] -> H+ [cytosol] + Asparaginyl-Methionyl-Proline [cytosol]
   Genes: SLC15A1 or SLC15A2 Closed in the default model.

2941. Transport of AsnPheAsp, Extracellular
   H+ [extracellular] + Asparaginyl-Phenylalanyl-Aspartate [extracellular] -> H+ [cytosol] + Asparaginyl-Phenylalanyl-Aspartate [cytosol]
   Genes: SLC15A1 or SLC15A2 Closed in the default model.

2942. Transport of AsnPheCys, Extracellular
   H+ [extracellular] + Asparaginyl-Phenylalanyl-Cysteine [extracellular] -> H+ [cytosol] + Asparaginyl-Phenylalanyl-Cysteine [cytosol]
   Genes: SLC15A1 or SLC15A2 Closed in the default model.

2943. Transport of AsntyrGly, Extracellular
   H+ [extracellular] + Asparaginyl-Tyrosyl-Glycine [extracellular] -> H+ [cytosol] + Asparaginyl-Tyrosyl-Glycine [cytosol]
   Genes: SLC15A1 or SLC15A2 Closed in the default model.

2944. Transport of AsntyrPhe, Extracellular
   H+ [extracellular] + Asparaginyl-Tyrosyl-Phenylalanine [extracellular] -> H+ [cytosol] + Asparaginyl-Tyrosyl-Phenylalanine [cytosol]
   Genes: SLC15A1 or SLC15A2 Closed in the default model.

2945. Transport of AsntyrThr, Extracellular
   H+ [extracellular] + Asparaginyl-Tyrosyl-Threonine [extracellular] -> H+ [cytosol] + Asparaginyl-Tyrosyl-Threonine [cytosol]
   Genes: SLC15A1 or SLC15A2 Closed in the default model.

2946. Transport of AspAlaArg, Extracellular
   H+ [extracellular] + Asparaginyl-Alanyl-Arginine [extracellular] -> H+ [cytosol] + Asparaginyl-Alanyl-Arginine [cytosol]
   Genes: SLC15A1 or SLC15A2 Closed in the default model.

2947. Transport of AspAsnGlu, Extracellular
   H+ [extracellular] + Aspartyl-Asparaginyl-Glutamate [extracellular] -> H+ [cytosol] + Aspartyl-Asparaginyl-Glutamate [cytosol]
   Genes: SLC15A1 or SLC15A2 Closed in the default model.

2948. Transport of AspGlu, Extracellular
   H+ [extracellular] + Aspartyl-Glutamate [extracellular] -> H+ [cytosol] + Aspartyl-Glutamate [cytosol]
   Genes: SLC15A1 or SLC15A2 Closed in the default model.

2949. Transport of AspGluPro, Extracellular
   H+ [extracellular] + Aspartyl-Glutamyl-Proline [extracellular] -> H+ [cytosol] + Aspartyl-Glutamyl-Proline [cytosol]
   Genes: SLC15A1 or SLC15A2 Closed in the default model.

2950. Transport of AspGluTrp, Extracellular
   H+ [extracellular] + Aspartyl-Glutamyl-Tryptophan [extracellular] -> H+ [cytosol] + Aspartyl-Glutamyl-Tryptophan [cytosol]
   Genes: SLC15A1 or SLC15A2 Closed in the default model.

2951. Transport of AspHisCys, Extracellular
   H+ [extracellular] + Aspartyl-Histidyl-Cysteine [extracellular] -> H+ [cytosol] + Aspartyl-Histidyl-Cysteine [cytosol]
   Genes: SLC15A1 or SLC15A2 Closed in the default model.

2952. Transport of AspHisPro, Extracellular
   H+ [extracellular] + Aspartyl-Histidyl-Proline [extracellular] -> H+ [cytosol] + Aspartyl-Histidyl-Proline [cytosol]
   Genes: SLC15A1 or SLC15A2 Closed in the default model.

2953. Transport of AspLysGlu, Extracellular
   H+ [extracellular] + Aspartyl-Lysyl-Glutamate [extracellular] -> H+ [cytosol] + Aspartyl-Lysyl-Glutamate [cytosol]
   Genes: SLC15A1 or SLC15A2 Closed in the default model.

2954. Transport of AspLysHis, Extracellular
   H+ [extracellular] + Aspartyl-Lysyl-Histidine [extracellular] -> H+ [cytosol] + Aspartyl-Lysyl-Histidine [cytosol]
   Genes: SLC15A1 or SLC15A2 Closed in the default model.

2955. Transport of AspMetAsp, Extracellular
   H+ [extracellular] + Aspartyl-Methionyl-Aspartate [extracellular] <-> H+ [cytosol] + Aspartyl-Methionyl-Aspartate [cytosol]
   Genes: SLC15A1 or SLC15A2

2956. Transport of AspProLys, Extracellular
   H+ [extracellular] + Aspartyl-Prolyl-Lysine [extracellular] -> H+ [cytosol] + Aspartyl-Prolyl-Lysine [cytosol]
   Genes: SLC15A1 or SLC15A2 Closed in the default model.

2957. Transport of AspValAsn, Extracellular
   H+ [extracellular] + Aspartyl-Valyl-Asparagine [extracellular] -> H+ [cytosol] + Aspartyl-Valyl-Asparagine [cytosol]
   Genes: SLC15A1 or SLC15A2 Closed in the default model.

2958. Transport of CysAsnMet, Extracellular
   H+ [extracellular] + Cystyl-Asparaginyl-Methionine [extracellular] -> H+ [cytosol] + Cystyl-Asparaginyl-Methionine [cytosol]
   Genes: SLC15A1 or SLC15A2 Closed in the default model.

2959. Transport of CysAspPhe, Extracellular
   H+ [extracellular] + Cystyl-Aspartyl-Phenylalanine [extracellular] -> H+ [cytosol] + Cystyl-Aspartyl-Phenylalanine [cytosol]
   Genes: SLC15A1 or SLC15A2 Closed in the default model.

2960. Transport of CysCys, Extracellular
   H+ [extracellular] + Cystyl-Cysteine [extracellular] -> H+ [cytosol] + Cystyl-Cysteine [cytosol]
   Genes: SLC15A1 or SLC15A2 Closed in the default model.

2961. Transport of CysGlnMet, Extracellular
   H+ [extracellular] + Cystyl-Glutaminyl-Methionine [extracellular] -> H+ [cytosol] + Cystyl-Glutaminyl-Methionine [cytosol]
   Genes: SLC15A1 or SLC15A2 Closed in the default model.

2962. Transport of CysGluHis, Extracellular
   H+ [extracellular] + Cystyl-Glutamyl-Histidine [extracellular] -> H+ [cytosol] + Cystyl-Glutamyl-Histidine [cytosol]
   Genes: SLC15A1 or SLC15A2 Closed in the default model.

2963. Transport of CysGluTrp, Extracellular
   H+ [extracellular] + Cystyl-Glutamyl-Tryptophan [extracellular] -> H+ [cytosol] + Cystyl-Glutamyl-Tryptophan [cytosol]
   Genes: SLC15A1 or SLC15A2 Closed in the default model.

2964. Transport of CysLeuThr, Extracellular
   H+ [extracellular] + Cystyl-Leucyl-Threonine [extracellular] -> H+ [cytosol] + Cystyl-Leucyl-Threonine [cytosol]
   Genes: SLC15A1 or SLC15A2 Closed in the default model.

2965. Transport of CysSerMet, Extracellular
   H+ [extracellular] + Cystyl-Seryl-Methionine [extracellular] -> H+ [cytosol] + Cystyl-Seryl-Methionine [cytosol]
   Genes: SLC15A1 or SLC15A2 Closed in the default model.

2966. Transport of CystyrAsn, Extracellular
   H+ [extracellular] + Cystyl-Tyrosyl-Asparagine [extracellular] -> H+ [cytosol] + Cystyl-Tyrosyl-Asparagine [cytosol]
   Genes: SLC15A1 or SLC15A2 Closed in the default model.

2967. Transport of GlnAsnGln, Extracellular
   H+ [extracellular] + Glutaminyl-Asparaginyl-Glutamine [extracellular] -> H+ [cytosol] + Glutaminyl-Asparaginyl-Glutamine [cytosol]
   Genes: SLC15A1 or SLC15A2 Closed in the default model.

2968. Transport of GlnHisHis, Extracellular
   H+ [extracellular] + Glutaminyl-Histidyl-Histidine [extracellular] -> H+ [cytosol] + Glutaminyl-Histidyl-Histidine [cytosol]
   Genes: SLC15A1 or SLC15A2 Closed in the default model.

2969. Transport of GlnHisLys, Extracellular
   H+ [extracellular] + Glutaminyl-Histidyl-Lysine [extracellular] -> H+ [cytosol] + Glutaminyl-Histidyl-Lysine [cytosol]
   Genes: SLC15A1 or SLC15A2 Closed in the default model.

2970. Transport of GlnLysLys, Extracellular
   H+ [extracellular] + Glutaminyl-Lysyl-Lysine [extracellular] -> H+ [cytosol] + Glutaminyl-Lysyl-Lysine [cytosol]
   Genes: SLC15A1 or SLC15A2 Closed in the default model.

2971. Transport of GlnLysTrp, Extracellular
   H+ [extracellular] + Glutaminyl-Lysyl-Tryptophan [extracellular] -> H+ [cytosol] + Glutaminyl-Lysyl-Tryptophan [cytosol]
   Genes: SLC15A1 or SLC15A2 Closed in the default model.

2972. Transport of GlnProGlu, Extracellular
   H+ [extracellular] + Glutaminyl-Prolyl-Glutamate [extracellular] -> H+ [cytosol] + Glutaminyl-Prolyl-Glutamate [cytosol]
   Genes: SLC15A1 or SLC15A2 Closed in the default model.

2973. Transport of GlnTrpGlu, Extracellular
   H+ [extracellular] + Glutaminyl-Tryptophanyl-Glutamate [extracellular] -> H+ [cytosol] + Glutaminyl-Tryptophanyl-Glutamate [cytosol]
   Genes: SLC15A1 or SLC15A2 Closed in the default model.

2974. Transport of GlntyrLeu, Extracellular
   H+ [extracellular] + Glutaminyl-Tyrosyl-Leucine [extracellular] -> H+ [cytosol] + Glutaminyl-Tyrosyl-Leucine [cytosol]
   Genes: SLC15A1 or SLC15A2 Closed in the default model.

2975. Transport of GluArgLeu, Extracellular
   H+ [extracellular] + Glutaminyl-Arginyl-Leucine [extracellular] -> H+ [cytosol] + Glutaminyl-Arginyl-Leucine [cytosol]
   Genes: SLC15A1 or SLC15A2 Closed in the default model.

2976. Transport of GluAsnLeu, Extracellular
   H+ [extracellular] + Glutaminyl-Asparaginyl-Leucine [extracellular] -> H+ [cytosol] + Glutaminyl-Asparaginyl-Leucine [cytosol]
   Genes: SLC15A1 or SLC15A2 Closed in the default model.

2977. Transport of GluGlu, Extracellular
   H+ [extracellular] + Glutamyl-Glutamate [extracellular] -> H+ [cytosol] + Glutamyl-Glutamate [cytosol]
   Genes: SLC15A1 or SLC15A2 Closed in the default model.

2978. Transport of GluIleLys, Extracellular
   H+ [extracellular] + Glutamyl-Isoleucyl-Lysine [extracellular] -> H+ [cytosol] + Glutamyl-Isoleucyl-Lysine [cytosol]
   Genes: SLC15A1 or SLC15A2 Closed in the default model.

2979. Transport of GluLeu, Extracellular
   H+ [extracellular] + Glutamyl-Leucine [extracellular] -> H+ [cytosol] + Glutamyl-Leucine [cytosol]
   Genes: SLC15A1 or SLC15A2 Closed in the default model.

2980. Transport of GluMet, Extracellular
   H+ [extracellular] + Glutamyl-Methionine [extracellular] -> H+ [cytosol] + Glutamyl-Methionine [cytosol]
   Genes: SLC15A1 or SLC15A2 Closed in the default model.

2981. Transport of GluMetHis, Extracellular
   H+ [extracellular] + Glutamyl-Methioninyl-Histidine [extracellular] -> H+ [cytosol] + Glutamyl-Methioninyl-Histidine [cytosol]
   Genes: SLC15A1 or SLC15A2 Closed in the default model.

2982. Transport of GluThr, Extracellular
   H+ [extracellular] + Glutamyl-Threonine [extracellular] -> H+ [cytosol] + Glutamyl-Threonine [cytosol]
   Genes: SLC15A1 or SLC15A2 Closed in the default model.

2983. Transport of GluThrLys, Extracellular
   H+ [extracellular] + Glutamyl-Threonyl-Lysine [extracellular] -> H+ [cytosol] + Glutamyl-Threonyl-Lysine [cytosol]
   Genes: SLC15A1 or SLC15A2 Closed in the default model.

2984. Transport of GluTrpAla, Extracellular
   H+ [extracellular] + Glutamyl-Tryptophanyl-Alanine [extracellular] -> H+ [cytosol] + Glutamyl-Tryptophanyl-Alanine [cytosol]
   Genes: SLC15A1 or SLC15A2 Closed in the default model.

2985. Transport of GlyHisAsn, Extracellular
   H+ [extracellular] + Glycyl-Histidyl-Asparagine [extracellular] -> H+ [cytosol] + Glycyl-Histidyl-Asparagine [cytosol]
   Genes: SLC15A1 or SLC15A2 Closed in the default model.

2986. Transport of GlyHisLys, Extracellular
   H+ [extracellular] + Glycyl-Histidyl-Lysine [extracellular] -> H+ [cytosol] + Glycyl-Histidyl-Lysine [cytosol]
   Genes: SLC15A1 or SLC15A2 Closed in the default model.

2987. Transport of GlyLysCys, Extracellular
   H+ [extracellular] + Glycyl-Lysyl-Cysteine [extracellular] -> H+ [cytosol] + Glycyl-Lysyl-Cysteine [cytosol]
   Genes: SLC15A1 or SLC15A2 Closed in the default model.

2988. Transport of GlyLysPhe, Extracellular
   H+ [extracellular] + Glycyl-Lysyl-Phenylalanine [extracellular] -> H+ [cytosol] + Glycyl-Lysyl-Phenylalanine [cytosol]
   Genes: SLC15A1 or SLC15A2 Closed in the default model.

2989. Transport of GlytyrLys, Extracellular
   H+ [extracellular] + Glycyl-Tyrosyl-Lysine [extracellular] -> H+ [cytosol] + Glycyl-Tyrosyl-Lysine [cytosol]
   Genes: SLC15A1 or SLC15A2 Closed in the default model.

2990. Transport of GlyValHis, Extracellular
   H+ [extracellular] + Glycyl-Valyl-Histidine [extracellular] -> H+ [cytosol] + Glycyl-Valyl-Histidine [cytosol]
   Genes: SLC15A1 or SLC15A2 Closed in the default model.

2991. Transport of HisArgCys, Extracellular
   H+ [extracellular] + Histidyl-Arginyl-Cysteine [extracellular] -> H+ [cytosol] + Histidyl-Arginyl-Cysteine [cytosol]
   Genes: SLC15A1 or SLC15A2 Closed in the default model.

2992. Transport of HisArgSer, Extracellular
   H+ [extracellular] + Histidyl-Arginyl-Serine [extracellular] -> H+ [cytosol] + Histidyl-Arginyl-Serine [cytosol]
   Genes: SLC15A1 or SLC15A2 Closed in the default model.

2993. Transport of HisAsp, Extracellular
   H+ [extracellular] + Histidyl-Aspartate [extracellular] -> H+ [cytosol] + Histidyl-Aspartate [cytosol]
   Genes: SLC15A1 or SLC15A2 Closed in the default model.

2994. Transport of HisCysCys, Extracellular
   H+ [extracellular] + Histidyl-Cystyl-Cysteine [extracellular] -> H+ [cytosol] + Histidyl-Cystyl-Cysteine [cytosol]
   Genes: SLC15A1 or SLC15A2 Closed in the default model.

2995. Transport of HisGlnAla, Extracellular
   H+ [extracellular] + Histidyl-Glutaminyl-Alanine [extracellular] -> H+ [cytosol] + Histidyl-Glutaminyl-Alanine [cytosol]
   Genes: SLC15A1 or SLC15A2 Closed in the default model.

2996. Transport of HisGlu, Extracellular
   H+ [extracellular] + Histidyl-Glutamate [extracellular] -> H+ [cytosol] + Histidyl-Glutamate [cytosol]
   Genes: SLC15A1 or SLC15A2 Closed in the default model.

2997. Transport of HisGluGln, Extracellular
   H+ [extracellular] + Histidyl-Glutamyl-Glutamine [extracellular] -> H+ [cytosol] + Histidyl-Glutamyl-Glutamine [cytosol]
   Genes: SLC15A1 or SLC15A2 Closed in the default model.

2998. Transport of HisGlyLys, Extracellular
   H+ [extracellular] + Histidyl-Lysyl-Lysine [extracellular] -> H+ [cytosol] + Histidyl-Lysyl-Lysine [cytosol]
   Genes: SLC15A1 or SLC15A2 Closed in the default model.

2999. Transport of HisHisLys, Extracellular
   H+ [extracellular] + Histidyl-Histidyl-Lysine [extracellular] -> H+ [cytosol] + Histidyl-Histidyl-Lysine [cytosol]
   Genes: SLC15A1 or SLC15A2 Closed in the default model.

3000. Transport of HisLysAla, Extracellular
   H+ [extracellular] + Histidyl-Lysyl-Alanine [extracellular] -> H+ [cytosol] + Histidyl-Lysyl-Alanine [cytosol]
   Genes: SLC15A1 or SLC15A2 Closed in the default model.

3001. Transport of HisLysGlu, Extracellular
   H+ [extracellular] + Histidyl-Lysyl-Glutamate [extracellular] -> H+ [cytosol] + Histidyl-Lysyl-Glutamate [cytosol]
   Genes: SLC15A1 or SLC15A2 Closed in the default model.

3002. Transport of HisLysIle, Extracellular
   H+ [extracellular] + Histidyl-Lysyl-Isoleucine [extracellular] -> H+ [cytosol] + Histidyl-Lysyl-Isoleucine [cytosol]
   Genes: SLC15A1 or SLC15A2 Closed in the default model.

3003. Transport of HisLysThr, Extracellular
   H+ [extracellular] + Histidyl-Lysyl-Threonine [extracellular] -> H+ [cytosol] + Histidyl-Lysyl-Threonine [cytosol]
   Genes: SLC15A1 or SLC15A2 Closed in the default model.

3004. Transport of HisLysVal, Extracellular
   H+ [extracellular] + Histidyl-Lysyl-Valine [extracellular] -> H+ [cytosol] + Histidyl-Lysyl-Valine [cytosol]
   Genes: SLC15A1 or SLC15A2 Closed in the default model.

3005. Transport of HisMet, Extracellular
   H+ [extracellular] + Histidyl-Methionine [extracellular] -> H+ [cytosol] + Histidyl-Methionine [cytosol]
   Genes: SLC15A1 or SLC15A2 Closed in the default model.

3006. Transport of HisMetGln, Extracellular
   H+ [extracellular] + Histidyl-Methionyl-Glutamine [extracellular] -> H+ [cytosol] + Histidyl-Methionyl-Glutamine [cytosol]
   Genes: SLC15A1 or SLC15A2 Closed in the default model.

3007. Transport of HisPheArg, Extracellular
   H+ [extracellular] + Histidyl-Phenylalanyl-Arginine [extracellular] -> H+ [cytosol] + Histidyl-Phenylalanyl-Arginine [cytosol]
   Genes: SLC15A1 or SLC15A2 Closed in the default model.

3008. Transport of HisProLys, Extracellular
   H+ [extracellular] + Histidyl-Prolyl-Lysine [extracellular] -> H+ [cytosol] + Histidyl-Prolyl-Lysine [cytosol]
   Genes: SLC15A1 or SLC15A2 Closed in the default model.

3009. Transport of HisTrpHis, Extracellular
   H+ [extracellular] + Histidyl-Tryptophanyl-Histidine [extracellular] -> H+ [cytosol] + Histidyl-Tryptophanyl-Histidine [cytosol]
   Genes: SLC15A1 or SLC15A2 Closed in the default model.

3010. Transport of IleArgIle, Extracellular
   H+ [extracellular] + Isoleucyl-Arginyl-Isoleucine [extracellular] -> H+ [cytosol] + Isoleucyl-Arginyl-Isoleucine [cytosol]
   Genes: SLC15A1 or SLC15A2 Closed in the default model.

3011. Transport of IleAsnHis, Extracellular
   H+ [extracellular] + Isoleucyl-Asparaginyl-Histidine [extracellular] -> H+ [cytosol] + Isoleucyl-Asparaginyl-Histidine [cytosol]
   Genes: SLC15A1 or SLC15A2 Closed in the default model.

3012. Transport of IleAsp, Extracellular
   H+ [extracellular] + Isolecyl-Aspartate [extracellular] -> H+ [cytosol] + Isolecyl-Aspartate [cytosol]
   Genes: SLC15A1 or SLC15A2 Closed in the default model.

3013. Transport of IleGlnGlu, Extracellular
   H+ [extracellular] + Isolecyl-Glutaminyl-Glutamate [extracellular] -> H+ [cytosol] + Isolecyl-Glutaminyl-Glutamate [cytosol]
   Genes: SLC15A1 or SLC15A2 Closed in the default model.

3014. Transport of IleGlyArg, Extracellular
   H+ [extracellular] + Isolecyl-Glycyl-Arginine [extracellular] -> H+ [cytosol] + Isolecyl-Glycyl-Arginine [cytosol]
   Genes: SLC15A1 or SLC15A2 Closed in the default model.

3015. Transport of IleProLys, Extracellular
   H+ [extracellular] + Isolecyl-Prolyl-Lysine [extracellular] -> H+ [cytosol] + Isolecyl-Prolyl-Lysine [cytosol]
   Genes: SLC15A1 or SLC15A2 Closed in the default model.

3016. Transport of IleSerArg, Extracellular
   H+ [extracellular] + Isolecyl-Seryl-Arginine [extracellular] -> H+ [cytosol] + Isolecyl-Seryl-Arginine [cytosol]
   Genes: SLC15A1 or SLC15A2 Closed in the default model.

3017. Transport of IleTrptyr, Extracellular
   H+ [extracellular] + Isolecyl-Tryptophanyl-Tyrosine [extracellular] -> H+ [cytosol] + Isolecyl-Tryptophanyl-Tyrosine [cytosol]
   Genes: SLC15A1 or SLC15A2 Closed in the default model.

3018. Transport of LeuAlaArg, Extracellular
   H+ [extracellular] + Leucyl-Alanyl-Arginine [extracellular] -> H+ [cytosol] + Leucyl-Alanyl-Arginine [cytosol]
   Genes: SLC15A1 or SLC15A2 Closed in the default model.

3019. Transport of LeuAsnAsp, Extracellular
   H+ [extracellular] + Leucyl-Asparaginyl-Aspartate [extracellular] -> H+ [cytosol] + Leucyl-Asparaginyl-Aspartate [cytosol]
   Genes: SLC15A1 or SLC15A2 Closed in the default model.

3020. Transport of LeuAspLys, Extracellular
   H+ [extracellular] + Leucyl-Aspartyl-Lysine [extracellular] -> H+ [cytosol] + Leucyl-Aspartyl-Lysine [cytosol]
   Genes: SLC15A1 or SLC15A2 Closed in the default model.

3021. Transport of LeuLeuTrp, Extracellular
   H+ [extracellular] + Leucyl-Leucyl-Tryptophan [extracellular] -> H+ [cytosol] + Leucyl-Leucyl-Tryptophan [cytosol]
   Genes: SLC15A1 or SLC15A2 Closed in the default model.

3022. Transport of LeuPro, Extracellular
   H+ [extracellular] + Leucyl-Proline [extracellular] -> H+ [cytosol] + Leucyl-Proline [cytosol]
   Genes: SLC15A1 or SLC15A2 Closed in the default model.

3023. Transport of LeuProArg, Extracellular
   H+ [extracellular] + Leucyl-Prolyl-Arginine [extracellular] -> H+ [cytosol] + Leucyl-Prolyl-Arginine [cytosol]
   Genes: SLC15A1 or SLC15A2 Closed in the default model.

3024. Transport of LeuSerTrp, Extracellular
   H+ [extracellular] + Leucyl-Seryl-Tryptophan [extracellular] -> H+ [cytosol] + Leucyl-Seryl-Tryptophan [cytosol]
   Genes: SLC15A1 or SLC15A2 Closed in the default model.

3025. Transport of LeuTrp, Extracellular
   H+ [extracellular] + Leucyl-Tryptophan [extracellular] -> H+ [cytosol] + Leucyl-Tryptophan [cytosol]
   Genes: SLC15A1 or SLC15A2 Closed in the default model.

3026. Transport of LeuTrpArg, Extracellular
   H+ [extracellular] + Leucyl-Tryptophanyl-Arginine [extracellular] -> H+ [cytosol] + Leucyl-Tryptophanyl-Arginine [cytosol]
   Genes: SLC15A1 or SLC15A2 Closed in the default model.

3027. Transport of Leutyrtyr, Extracellular
   H+ [extracellular] + Leucyl-Tyrosyl-Tyrosine [extracellular] -> H+ [cytosol] + Leucyl-Tyrosyl-Tyrosine [cytosol]
   Genes: SLC15A1 or SLC15A2 Closed in the default model.